One subsystem of AGORA2 Clostridium botulinum B1 str Okra, a genome-scale metabolic model of Clostridium botulinum B1 str Okra, version 2.01: 180 reactions and 174 genes (part 1 of 2).

reaction | equation | compartment | EC | gene rule | PMID
4-aminobenzoic acid transport via proton symport | 4-Aminobenzoate [extracellular space] + proton [extracellular space] → 4-Aminobenzoate [cytosol] + proton [cytosol] | several | - | - | -
5-Aminopentanoate transport via proton symport | 5-Aminopentanoate [extracellular space] + proton [extracellular space] ⇌ 5-Aminopentanoate [cytosol] + proton [cytosol] | several | - | - | -
5-Fluorouracil transport via Faciliated Diffusion | 5-Fluorouracil [extracellular space] ⇌ 5-Fluorouracil [cytosol] | several | - | - | -
Acetaldehyde Reversible Transport | Acetaldehyde [extracellular space] ⇌ Acetaldehyde [cytosol] | several | - | - | -
N-Acetyl-D-glucosamine transport via PEP:Pyr PTS | N-acetyl-D-glucosamine [extracellular space] + Phosphoenolpyruvate [cytosol] → N-acetyl-D-glucosamine 6-phosphate(2-) [cytosol] + Pyruvate [cytosol] | several | 2.7.1.69 | unknown gene and CLD_RS14300 and CLD_RS17575 and CLD_RS14300 | -
acetate transporter | Acetate [extracellular space] ⇌ Acetate [cytosol] | several | - | - | -
Adenosylcobalamin transport via ABC system | Adenosylcobalamin [extracellular space] + ATP [cytosol] + Water [cytosol] → Adenosylcobalamin [cytosol] + ADP [cytosol] + proton [cytosol] + hydrogenphosphate [cytosol] | several | - | 498213.7.1122_54.peg or 498213.7.1123_56.peg or 498213.7.1125_55.peg or 498213.7.1487_55.peg or 498213.7.1488_56.peg or 498213.7.1489_54.peg or 498213.7.3012_56.peg or 498213.7.483_55.peg or 498213.7.484_56.peg or 498213.7.485_54.peg | -
L-alanyl-L-aspartate transport via ABC system | L-alanyl-L-aspartate [extracellular space] + ATP [cytosol] + Water [cytosol] → ADP [cytosol] + L-alanyl-L-aspartate [cytosol] + proton [cytosol] + hydrogenphosphate [cytosol] | several | - | (CLD_RS15985 or CLD_RS07190) or (CLD_RS15995 or CLD_RS06380 or CLD_RS07180) or (CLD_RS15990 or CLD_RS07185) or CLD_RS04310 or (CLD_RS16635 or CLD_RS16005 or CLD_RS06390 or CLD_RS08645 or CLD_RS07170) | -
L-alanyl-L-glutamine transport via ABC system | L-alanyl-L-glutamine [extracellular space] + ATP [cytosol] + Water [cytosol] → ADP [cytosol] + L-alanyl-L-glutamine [cytosol] + proton [cytosol] + hydrogenphosphate [cytosol] | several | - | (CLD_RS07190 or CLD_RS15985) or (CLD_RS07180 or CLD_RS15995 or CLD_RS06380) or (CLD_RS15990 or CLD_RS07185) or CLD_RS04310 or (CLD_RS08645 or CLD_RS07170 or CLD_RS16635 or CLD_RS06390 or CLD_RS16005) | -
L-alanyl-L-glutamate transport via ABC system | L-alanyl-L-glutamate [extracellular space] + ATP [cytosol] + Water [cytosol] → ADP [cytosol] + L-alanyl-L-glutamate [cytosol] + proton [cytosol] + hydrogenphosphate [cytosol] | several | - | (CLD_RS07190 or CLD_RS15985) or (CLD_RS07180 or CLD_RS15995 or CLD_RS06380) or (CLD_RS15990 or CLD_RS07185) or CLD_RS04310 or (CLD_RS07170 or CLD_RS08645 or CLD_RS16005 or CLD_RS06390 or CLD_RS16635) | -
L-alanylglycine transport via ABC system | L-alanylglycine [extracellular space] + ATP [cytosol] + Water [cytosol] → ADP [cytosol] + L-alanylglycine [cytosol] + proton [cytosol] + hydrogenphosphate [cytosol] | several | - | (CLD_RS07190 or CLD_RS15985) or (CLD_RS07180 or CLD_RS15995 or CLD_RS06380) or (CLD_RS07185 or CLD_RS15990) or CLD_RS04310 or (CLD_RS16005 or CLD_RS06390 or CLD_RS16635 or CLD_RS08645 or CLD_RS07170) | -
L-alanyl-L-histidine transport via ABC system | L-alanyl-L-histidine [extracellular space] + ATP [cytosol] + Water [cytosol] → ADP [cytosol] + L-alanyl-L-histidine [cytosol] + proton [cytosol] + hydrogenphosphate [cytosol] | several | - | (CLD_RS15985 or CLD_RS07190) or (CLD_RS06380 or CLD_RS15995 or CLD_RS07180) or (CLD_RS15990 or CLD_RS07185) or CLD_RS04310 or (CLD_RS08645 or CLD_RS07170 or CLD_RS16005 or CLD_RS06390 or CLD_RS16635) | -
L-alanyl-L-leucine transport via ABC system | L-alanyl-L-leucine [extracellular space] + ATP [cytosol] + Water [cytosol] → ADP [cytosol] + L-alanyl-L-leucine [cytosol] + proton [cytosol] + hydrogenphosphate [cytosol] | several | - | (CLD_RS07190 or CLD_RS15985) or (CLD_RS07180 or CLD_RS06380 or CLD_RS15995) or (CLD_RS07185 or CLD_RS15990) or CLD_RS04310 or (CLD_RS07170 or CLD_RS08645 or CLD_RS16635 or CLD_RS16005 or CLD_RS06390) | -
L-alanyl-L-threonine transport via ABC system | L-alanyl-L-threonine [extracellular space] + ATP [cytosol] + Water [cytosol] → ADP [cytosol] + L-alanyl-L-threonine [cytosol] + proton [cytosol] + hydrogenphosphate [cytosol] | several | - | (CLD_RS15985 or CLD_RS07190) or (CLD_RS07180 or CLD_RS06380 or CLD_RS15995) or (CLD_RS07185 or CLD_RS15990) or CLD_RS04310 or (CLD_RS06390 or CLD_RS16005 or CLD_RS16635 or CLD_RS07170 or CLD_RS08645) | -
L-alanine transport in via proton symport | L-alanine [extracellular space] + proton [extracellular space] → L-alanine [cytosol] + proton [cytosol] | several | - | - | -
Alanine-Sodium symporter | L-alanine [extracellular space] + Sodium [extracellular space] ⇌ L-alanine [cytosol] + Sodium [cytosol] | several | - | CLD_RS06495 | -
Allatoin transport in via proton symport | Allantoin [extracellular space] + proton [extracellular space] ⇌ Allantoin [cytosol] + proton [cytosol] | several | - | CLD_RS10260 | -
arbutin transport via PEP:Pyr PTS | Arbutin [extracellular space] + Phosphoenolpyruvate [cytosol] → Arbutin 6-phosphate [cytosol] + Pyruvate [cytosol] | several | - | (CLD_RS14380 or CLD_RS03610 or CLD_RS04655) and (CLD_RS04655 or CLD_RS03610 or CLD_RS14380) and unknown gene and CLD_RS17575 and (CLD_RS14380 or CLD_RS03610 or CLD_RS04655) | -
L-arginine transport via ABC system | L-arginine [extracellular space] + ATP [cytosol] + Water [cytosol] → ADP [cytosol] + L-arginine [cytosol] + proton [cytosol] + hydrogenphosphate [cytosol] | several | 3.6.3.21 | 498213.7.2082_30.peg | -
Y+Lat2 Utilized Transport | L-arginine [extracellular space] + Ornithine [cytosol] ⇌ L-arginine [cytosol] + Ornithine [extracellular space] | several | - | 498213.7.1573.peg or 498213.7.1737.peg | -
L arginine transport in via proton symport | L-arginine [extracellular space] + proton [extracellular space] → L-arginine [cytosol] + proton [cytosol] | several | - | - | -
arsenobetaine transport in via proton symport | Arsenobetaine [extracellular space] + proton [extracellular space] ⇌ Arsenobetaine [cytosol] + proton [cytosol] | several | - | CLD_RS05950 | -
arsenite transport via diffusion | arsenite [extracellular space] ⇌ arsenite [cytosol] | several | - | CLD_RS02825 | -
Arsenate transport via permease | arsenate [extracellular space] ⇌ arsenate [cytosol] | several | - | CLD_RS02825 | -
L-aspartate reversible transport via proton symport | L-aspartate [extracellular space] + proton [extracellular space] ⇌ L-aspartate [cytosol] + proton [cytosol] | several | - | - | -
Biotin transport via ABC system | ATP [cytosol] + Biotin [extracellular space] + Water [cytosol] → ADP [cytosol] + Biotin [cytosol] + proton [cytosol] + hydrogenphosphate [cytosol] | several | - | 498213.7.1066_16.peg or 498213.7.2360_16.peg | -
butanesulfonate transport via ABC system | ATP [cytosol] + butanesulfonate [extracellular space] + Water [cytosol] → ADP [cytosol] + butanesulfonate [cytosol] + proton [cytosol] + hydrogenphosphate [cytosol] | several | - | unknown gene and CLD_RS07240 and unknown gene | -
Butyrate Transport via Proton Symport, Reversible | Butyrate [extracellular space] + proton [extracellular space] ⇌ Butyrate [cytosol] + proton [cytosol] | several | - | - | -
Benzamide transport via proton symport | Benzamide [extracellular space] + proton [extracellular space] ⇌ Benzamide [cytosol] + proton [cytosol] | several | - | - | -
beta-glucuronidase reaction product export Benzoate | benzoate [cytosol] → benzoate [extracellular space] | several | - | - | -
Lysine/Cadaverine antiporter | 1,5-Diaminopentane [cytosol] + proton [extracellular space] + L-lysine [extracellular space] ⇌ 1,5-Diaminopentane [extracellular space] + proton [cytosol] + L-lysine [cytosol] | several | - | CLD_RS02980 or CLD_RS02975 | -
L-lysine reversible transport via proton symport | proton [extracellular space] + L-lysine [extracellular space] ⇌ proton [cytosol] + L-lysine [cytosol] | several | - | - | -
Calcium transport via proton antiport, irreversible | calcium(2+) [extracellular space] + proton [cytosol] → calcium(2+) [cytosol] + proton [extracellular space] | several | - | - | -
Cob(1)alamin transport via ABC system | ATP [cytosol] + Cob(I)alamin [extracellular space] + Water [cytosol] → ADP [cytosol] + Cob(I)alamin [cytosol] + proton [cytosol] + hydrogenphosphate [cytosol] | several | 3.6.3.33 | (CLD_RS01845 or CLD_RS05135) and unknown gene and (CLD_RS07025 or CLD_RS01850 or CLD_RS05130) and CLD_RS05140 | -
Cob(II)alamin transport via ABC system | ATP [cytosol] + Cob(II)alamin [extracellular space] + Water [cytosol] → ADP [cytosol] + Cob(II)alamin [cytosol] + proton [cytosol] + hydrogenphosphate [cytosol] | several | - | CLD_RS05140 and (CLD_RS01850 or CLD_RS07025 or CLD_RS05130) and (CLD_RS01845 or CLD_RS05135) | -
cadmium transport out via ABC system | ATP [cytosol] + Cadmium [cytosol] + Water [cytosol] → ADP [cytosol] + Cadmium [extracellular space] + proton [cytosol] + hydrogenphosphate [cytosol] | several | 3.6.3.3, 3.6.3.46 | CLD_RS06795 or CLD_RS06785 | -
cadmium transport out via antiport, reversible | Cadmium [cytosol] + proton [extracellular space] + potassium [extracellular space] ⇌ Cadmium [extracellular space] + proton [cytosol] + potassium [cytosol] | several | - | CLD_RS07990 | -
potassium transport via uniport reversible (facilitated diffusion) | potassium [extracellular space] ⇌ potassium [cytosol] | several | - | - | -
potassium proton antiporter irreversible | proton [extracellular space] + potassium [cytosol] → proton [cytosol] + potassium [extracellular space] | several | - | (CLD_RS15900 or CLD_RS06900) or (CLD_RS15895 or CLD_RS06895) | -
Zinc transport out via antiport | proton [extracellular space] + potassium [extracellular space] + Zinc [cytosol] ⇌ proton [cytosol] + potassium [cytosol] + Zinc [extracellular space] | several | - | CLD_RS07990 | -
zinc transport via ABC system | ATP [cytosol] + Water [cytosol] + Zinc [extracellular space] → ADP [cytosol] + proton [cytosol] + hydrogenphosphate [cytosol] + Zinc [cytosol] | several | 3.6.3.5 | CLD_RS07205 and CLD_RS07200 and (CLD_RS07210 or CLD_RS16905) | -
cellobiose transport via PEPPyr PTS | cellobiose [extracellular space] + Phosphoenolpyruvate [cytosol] → 6-Phospho-beta-D-glucosyl-(1,4)-D-glucose [cytosol] + Pyruvate [cytosol] | several | - | (CLD_RS17110 and CLD_RS17095) or CLD_RS17100 | -
L-cysteinylglycine transport via ABC system | ATP [cytosol] + L-cysteinylglycine [extracellular space] + Water [cytosol] → ADP [cytosol] + L-cysteinylglycine [cytosol] + proton [cytosol] + hydrogenphosphate [cytosol] | several | - | (CLD_RS07190 or CLD_RS15985) or (CLD_RS07180 or CLD_RS15995 or CLD_RS06380) or (CLD_RS15990 or CLD_RS07185) or CLD_RS04310 or (CLD_RS16635 or CLD_RS16005 or CLD_RS06390 or CLD_RS08645 or CLD_RS07170) | -
choline transport via proton symport, reversible | Choline [extracellular space] + proton [extracellular space] ⇌ Choline [cytosol] + proton [cytosol] | several | - | - | -
CO2 Transporter via Diffusion | Carbon dioxide [extracellular space] ⇌ Carbon dioxide [cytosol] | several | - | - | -
cobalt transport in/out via permease (no H+) | Co2+ [cytosol] ⇌ Co2+ [extracellular space] | several | - | CLD_RS13180 or CLD_RS00415 | -
chromate transport out via proton antiport | chromate [cytosol] + proton [extracellular space] ⇌ chromate [extracellular space] + proton [cytosol] | several | - | CLD_RS03000 or CLD_RS03005 | -
cytosine transport in via proton symport | cytosine [extracellular space] + proton [extracellular space] → cytosine [cytosol] + proton [cytosol] | several | - | (WP_003402034.1 and unknown gene) or CLD_RS10260 | -
L-cysteine reversible transport via proton symport | L-cysteine [extracellular space] + proton [extracellular space] ⇌ L-cysteine [cytosol] + proton [cytosol] | several | - | - | -
2-dehydro-3-deoxy-D-gluconate transport via proton symport, reversible | 2-Dehydro-3-deoxy-D-gluconate [extracellular space] + proton [extracellular space] ⇌ 2-Dehydro-3-deoxy-D-gluconate [cytosol] + proton [cytosol] | several | - | CLD_RS01505 | -
Dextrin uptake via ABC transporter | ATP [cytosol] + Dextrin [extracellular space] + Water [cytosol] → ADP [cytosol] + Dextrin [cytosol] + proton [cytosol] + hydrogenphosphate [cytosol] | several | - | - | -
Gemcitabine (2,2-difluorodeoxycytidine) Purine nucleoside ABC transporter | ATP [cytosol] + Gemcitabine [extracellular space] + Water [cytosol] → ADP [cytosol] + Gemcitabine [cytosol] + proton [cytosol] + hydrogenphosphate [cytosol] | several | - | - | -
2,2-Difluorodeoxyuridine export | 2,2-Difluorodeoxyuridine [cytosol] → 2,2-Difluorodeoxyuridine [extracellular space] | several | - | - | -
5,6-Dihydro 5-Fluoro Uracil Transport via Faciliated Diffusion | 5,6-Dihydro-5-fluorouracil [extracellular space] ⇌ 5,6-Dihydro-5-fluorouracil [cytosol] | several | - | - | -
D-Lactate Transport via Proton Symport | proton [extracellular space] + D-lactate [extracellular space] ⇌ proton [cytosol] + D-lactate [cytosol] | several | - | - | -
ethanesulfonate transport via ABC system | ATP [cytosol] + ethanesulfonate [extracellular space] + Water [cytosol] → ADP [cytosol] + ethanesulfonate [cytosol] + proton [cytosol] + hydrogenphosphate [cytosol] | several | - | unknown gene and CLD_RS07240 and unknown gene | -
ethanol reversible transport via proton symport | Ethanol [extracellular space] + proton [extracellular space] ⇌ Ethanol [cytosol] + proton [cytosol] | several | - | - | -
5-fluorocytosine transport via Faciliated Diffusion | 5-Fluorocytosine [extracellular space] ⇌ 5-Fluorocytosine [cytosol] | several | - | - | -
iron (II) transport via ABC system | ATP [cytosol] + Fe2+ [extracellular space] + Water [cytosol] → ADP [cytosol] + Fe2+ [cytosol] + proton [cytosol] + hydrogenphosphate [cytosol] | several | - | CLD_RS04320 or CLD_RS04325 or CLD_RS05690 or CLD_RS05440 | -
iron (III) transport via ABC system | ATP [cytosol] + Fe3+ [extracellular space] + Water [cytosol] → ADP [cytosol] + Fe3+ [cytosol] + proton [cytosol] + hydrogenphosphate [cytosol] | several | 3.6.3.30 | - | -
Ferrichrome transport via ABC module | ATP [cytosol] + Ferrichrome [extracellular space] + Water [cytosol] → ADP [cytosol] + Ferrichrome [cytosol] + proton [cytosol] + hydrogenphosphate [cytosol] | several | - | unknown genes and (CLD_RS01880 or CLD_RS03725) | -
iron (III) dicitrate transport via ABC system | ATP [cytosol] + 2 Citrate [extracellular space] + Fe3+ [extracellular space] + Water [cytosol] → ADP [cytosol] + 2 Citrate [cytosol] + Fe3+ [cytosol] + proton [cytosol] + hydrogenphosphate [cytosol] | several | - | CLD_RS03715 | -
formate transport via diffusion | Formate [extracellular space] ⇌ Formate [cytosol] | several | - | - | -
D-fructose transport via PEP:Pyr PTS | D-Fructose [extracellular space] + Phosphoenolpyruvate [cytosol] → D-Fructose 1-phosphate [cytosol] + Pyruvate [cytosol] | several | - | CLD_RS09900 and unknown gene and CLD_RS17575 and unknown genes | -
Galactitol transport via PEP:Pyr PTS | galactitol [extracellular space] + Phosphoenolpyruvate [cytosol] → Galactitol 1-phosphate [cytosol] + Pyruvate [cytosol] | several | - | unknown genes and CLD_RS17575 and unknown genes | -
D-galactose transport via ABC system | ATP [cytosol] + D-Galactose [extracellular space] + Water [cytosol] → ADP [cytosol] + D-Galactose [cytosol] + proton [cytosol] + hydrogenphosphate [cytosol] | several | 3.6.3.17 | - | -
D-glucosamine transport via PEP:Pyr PTS | D-Glucosamine [extracellular space] + Phosphoenolpyruvate [cytosol] → D-Glucosamine 6-phosphate [cytosol] + Pyruvate [cytosol] | several | - | CLD_RS17575 and unknown gene | -
D-glucose transport via ABC system | ATP [cytosol] + D-glucose [extracellular space] + Water [cytosol] → ADP [cytosol] + D-glucose [cytosol] + proton [cytosol] + hydrogenphosphate [cytosol] | several | 3.6.3.17 | - | -
D-glucose transport via PEP:Pyr PTS | D-glucose [extracellular space] + Phosphoenolpyruvate [cytosol] → D-Glucose 6-phosphate [cytosol] + Pyruvate [cytosol] | several | - | ((CLD_RS06940 or CLD_RS13870) and (CLD_RS06940 or CLD_RS13870) and (CLD_RS14295 or CLD_RS13870 or CLD_RS01685 or CLD_RS06940)) or ((CLD_RS13870 or CLD_RS06940) and unknown gene and CLD_RS17575 and (CLD_RS01685 or CLD_RS06940 or CLD_RS13870 or CLD_RS14295) and (CLD_RS06940 or CLD_RS13870)) or ((CLD_RS01670 or CLD_RS01715 or CLD_RS01770 or CLD_RS08335) and (CLD_RS01715 or CLD_RS01670 or CLD_RS08335 or CLD_RS01770)) | -
L-glutamine reversible transport via proton symport | L-glutamine [extracellular space] + proton [extracellular space] ⇌ L-glutamine [cytosol] + proton [cytosol] | several | - | - | -
L-glutamate transport via proton symport, reversible | L-glutamate [extracellular space] + proton [extracellular space] ⇌ L-glutamate [cytosol] + proton [cytosol] | several | - | CLD_RS01395 | -
Glycyl-L-asparagine transport via ABC system | ATP [cytosol] + Glycyl-L-asparagine [extracellular space] + Water [cytosol] → ADP [cytosol] + Glycyl-L-asparagine [cytosol] + proton [cytosol] + hydrogenphosphate [cytosol] | several | - | (CLD_RS07190 or CLD_RS15985) or (CLD_RS06380 or CLD_RS15995 or CLD_RS07180) or (CLD_RS07185 or CLD_RS15990) or CLD_RS04310 or (CLD_RS16635 or CLD_RS16005 or CLD_RS06390 or CLD_RS07170 or CLD_RS08645) | -
Glycyl-L-aspartate transport via ABC system | ATP [cytosol] + Glycyl-L-aspartate [extracellular space] + Water [cytosol] → ADP [cytosol] + Glycyl-L-aspartate [cytosol] + proton [cytosol] + hydrogenphosphate [cytosol] | several | - | (CLD_RS15985 or CLD_RS07190) or (CLD_RS07180 or CLD_RS06380 or CLD_RS15995) or (CLD_RS07185 or CLD_RS15990) or CLD_RS04310 or (CLD_RS06390 or CLD_RS16005 or CLD_RS16635 or CLD_RS08645 or CLD_RS07170) | -
Glycine betaine transport via ABC system | ATP [cytosol] + glycine betaine [extracellular space] + Water [cytosol] → ADP [cytosol] + glycine betaine [cytosol] + proton [cytosol] + hydrogenphosphate [cytosol] | several | - | CLD_RS08500 | -
Glycine betaine transport via proton symport, reversible | glycine betaine [extracellular space] + proton [extracellular space] ⇌ glycine betaine [cytosol] + proton [cytosol] | several | - | CLD_RS05950 | -
sn-Glycerol 3-phosphate transport via ABC system | ATP [cytosol] + Glycerol 3-phosphate [extracellular space] + Water [cytosol] → ADP [cytosol] + Glycerol 3-phosphate [cytosol] + proton [cytosol] + hydrogenphosphate [cytosol] | several | 3.6.3.20 | CLD_RS07880 or CLD_RS07895 | -
glycerol-3-phosphate transport in via proton symport irreversible | Glycerol 3-phosphate [extracellular space] + proton [extracellular space] → Glycerol 3-phosphate [cytosol] + proton [cytosol] | several | - | CLD_RS05660 or WP_003404249.1 | -
Gly-Cys ABC transporter | ATP [cytosol] + Gly-Cys [extracellular space] + Water [cytosol] → ADP [cytosol] + Gly-Cys [cytosol] + proton [cytosol] + hydrogenphosphate [cytosol] | several | - | (CLD_RS07190 or CLD_RS15985) or (CLD_RS07180 or CLD_RS15995 or CLD_RS06380) or (CLD_RS07185 or CLD_RS15990) or CLD_RS04310 or (CLD_RS07170 or CLD_RS08645 or CLD_RS16635 or CLD_RS06390 or CLD_RS16005) | -
Glycerol Transport via Channel | Glycerol [cytosol] ⇌ Glycerol [extracellular space] | several | - | CLD_RS14025 | -
Glycyl-L-glutamine transport via ABC system | ATP [cytosol] + Glycyl-L-glutamine [extracellular space] + Water [cytosol] → ADP [cytosol] + Glycyl-L-glutamine [cytosol] + proton [cytosol] + hydrogenphosphate [cytosol] | several | - | (CLD_RS15985 or CLD_RS07190) or (CLD_RS07180 or CLD_RS15995 or CLD_RS06380) or (CLD_RS07185 or CLD_RS15990) or CLD_RS04310 or (CLD_RS16635 or CLD_RS16005 or CLD_RS06390 or CLD_RS07170 or CLD_RS08645) | -
Glycyl-L-glutamate transport via ABC system | ATP [cytosol] + Glycyl-L-glutamate [extracellular space] + Water [cytosol] → ADP [cytosol] + Glycyl-L-glutamate [cytosol] + proton [cytosol] + hydrogenphosphate [cytosol] | several | - | (CLD_RS07190 or CLD_RS15985) or (CLD_RS06380 or CLD_RS15995 or CLD_RS07180) or (CLD_RS07185 or CLD_RS15990) or CLD_RS04310 or (CLD_RS16635 or CLD_RS06390 or CLD_RS16005 or CLD_RS07170 or CLD_RS08645) | -
Transport of Glycylleucine by the Apical Pept1 Amino Acid Transporters | Glycylleucine [extracellular space] + proton [extracellular space] → Glycylleucine [cytosol] + proton [cytosol] | several | - | (CLD_RS07190 or CLD_RS15985) or (CLD_RS07180 or CLD_RS06380 or CLD_RS15995) or (CLD_RS15990 or CLD_RS07185) or CLD_RS04310 or (CLD_RS07170 or CLD_RS08645 or CLD_RS06390 or CLD_RS16005 or CLD_RS16635) | -
Glycyl-L-methionine transport via ABC system | ATP [cytosol] + Glycyl-L-methionine [extracellular space] + Water [cytosol] → ADP [cytosol] + Glycyl-L-methionine [cytosol] + proton [cytosol] + hydrogenphosphate [cytosol] | several | - | (CLD_RS07190 or CLD_RS15985) or (CLD_RS15995 or CLD_RS06380 or CLD_RS07180) or (CLD_RS15990 or CLD_RS07185) or CLD_RS04310 or (CLD_RS16635 or CLD_RS16005 or CLD_RS06390 or CLD_RS07170 or CLD_RS08645) | -
Glycyl-L-phenylalanine transport via ABC system | ATP [cytosol] + Glycylphenylalanine [extracellular space] + Water [cytosol] → ADP [cytosol] + Glycylphenylalanine [cytosol] + proton [cytosol] + hydrogenphosphate [cytosol] | several | - | (CLD_RS15985 or CLD_RS07190) or (CLD_RS15995 or CLD_RS06380 or CLD_RS07180) or (CLD_RS07185 or CLD_RS15990) or CLD_RS04310 or (CLD_RS16635 or CLD_RS16005 or CLD_RS06390 or CLD_RS08645 or CLD_RS07170) | -
Glycyl-L-proline transport via ABC system | ATP [cytosol] + Glycylproline [extracellular space] + Water [cytosol] → ADP [cytosol] + Glycylproline [cytosol] + proton [cytosol] + hydrogenphosphate [cytosol] | several | - | (CLD_RS15985 or CLD_RS07190) or (CLD_RS07180 or CLD_RS15995 or CLD_RS06380) or (CLD_RS15990 or CLD_RS07185) or CLD_RS04310 or (CLD_RS16635 or CLD_RS16005 or CLD_RS06390 or CLD_RS08645 or CLD_RS07170) | -

Subsystem: Transport, extracellular